BiGGr 562_59170: genome-scale metabolic model of Escherichia coli (genome 562.59170)
A strain model in the BiGGr repository.

The model has 2733 reactions, 1941 metabolites and 1497 genes. Metabolites by compartment: cytosol 1132, periplasm 467, extracellular space 342.
The model file names no subsystems; reactions are grouped by the subsystem or pathway that their identifiers have in BiGG, VMH, KEGG or MetaCyc, so a group may be only a fragment of its pathway.

Subsystems (reactions, genes):
- Reactions with no subsystem: 580, 253
- Exchange and demand reactions: 337, 0
- Transport, Inner Membrane: 301, 271
- Transport, Outer Membrane Porin: 268, 8
- Alternate Carbon Metabolism: 208, 197
- Cofactor and Prosthetic Group Biosynthesis: 145, 133
- Transport: 132, 102
- Nucleotide Salvage Pathway: 128, 84
- Inorganic Ion Transport and Metabolism: 68, 68
- Cell Envelope Biosynthesis: 54, 41
- Oxidative Phosphorylation: 49, 94
- Glycerophospholipid metabolism: 39, 11
- Transport, Outer Membrane: 39, 21
- Arginine and proline metabolism: 38, 39
- Membrane Lipid Metabolism: 29, 9
- Purine and Pyrimidine Biosynthesis: 26, 21
- Tyrosine, Tryptophan, and Phenylalanine Metabolism: 24, 24
- Lipopolysaccharide Biosynthesis / Recycling: 22, 23
- Threonine and Lysine Metabolism: 19, 25
- Glycolysis / Gluconeogenesis: 18, 32
- Glycine and Serine Metabolism: 18, 20
- Valine, leucine, and isoleucine metabolism: 16, 16
- Nitrogen metabolism: 14, 12
- Methionine Metabolism: 14, 10
- Citric Acid Cycle: 12, 21
- Cysteine Metabolism: 12, 20
- Pentose phosphate pathway: 12, 13
- Nucleotide Metabolism: 9, 9
- Pyruvate metabolism: 9, 34
- Methylglyoxal Metabolism: 9, 11
- Alanine and Aspartate Metabolism: 8, 12
- Histidine metabolism: 8, 9
- Metabolite Repair: 8, 2
- Anaplerotic Reactions: 7, 10
- Folate Metabolism: 7, 8
- Cofactor and Prosthetic Group Metabolism: 5, 7
- Glyoxylate Metabolism: 5, 4
- Murein Recycling: 5, 5
- Glutamate metabolism: 4, 6
- Purine metabolism: 3, 2
- Amino Acid Metabolism: 2, 2
- Carbohydrates and related molecules: 2, 3
- Alternate Carbon: 2, 1
- Inorganic polyphosphates metabolism: 1, 3
- Vitamins & Cofactor Biosynthesis: 1, 1
- Nicotinate and nicotinamide metabolism: 1, 2
- Cell Wall/Membrane/Envelope Metabolism: 1, 1
- Folate biosynthesis: 1, 1
- Nucleotides and nucleic acids: 1, 0
- Carbohydrate Metabolism: 1, 1
- Pyrimidine metabolism: 1, 2
- Glycine, serine and threonine metabolism: 1, 1
- Alternate Carbon and Nitrogen source, Amines and Polyamines Metabolism: 1, 1
- Galactose metabolism: 1, 1
- Amino acids and related molecules: 1, 1
- ROS Detoxification: 1, 2
- Other Amino Acid Metabolism: 1, 1
- Biomass and maintenance functions: 1, 0
- Benzoate degradation: 1, 1
- Glutathione metabolism: 1, 1
- Vitamin B6 metabolism: 1, 1

Biomass reaction Biomass reaction: 0.000223 (6R)-10-formyltetrahydrofolate(2-) [cytosol] + 2.6e-05 di-mu-sulfido-diiron(2+) [cytosol] + 0.000223 3-(all-trans-octaprenyl)benzene-1,2-diol [cytosol] + 0.00026 tetra-mu3-sulfido-tetrairon(2+) [cytosol] + 0.513689 L-alanine [cytosol] + 0.000223 (S)-S-adenosyl-L-methionine [cytosol] + 0.295792 L-argininium(1+) [cytosol] + 0.241055 L-asparagine [cytosol] + 0.241055 L-aspartate(1-) [cytosol] + 75.5522 ATP(4-) [cytosol] + 2e-06 biotinate [cytosol] + 0.005205 calcium(2+) [cytosol] + 0.005205 chloride [cytosol] + 0.000576 coenzyme A(4-) [cytosol] + 2.5e-05 cobalt(2+) [cytosol] + 0.133508 CTP(4-) [cytosol] + 0.000709 copper(2+) [cytosol] + 0.09158 L-cysteine zwitterion [cytosol] + 0.026166 dATP(4-) [cytosol] + 0.027017 dCTP(4-) [cytosol] + 0.027017 dGTP(4-) [cytosol] + 0.026166 dTTP(4-) [cytosol] + 0.000223 Flavin adenine dinucleotide oxidized [cytosol] + 0.006715 iron(2+) [cytosol] + 0.007808 iron(3+) [cytosol] + 0.26316 L-glutamine [cytosol] + 0.26316 L-glutamate(1-) [cytosol] + 0.612638 glycine [cytosol] + 0.215096 GTP(4-) [cytosol] + 70.0288 water [cytosol] + 0.094738 L-histidine zwitterion [cytosol] + 0.290529 L-isoleucine zwitterion [cytosol] + 0.195193 potassium(1+) [cytosol] + 0.019456 (KDO)2-lipid IVA(6-) [extracellular space] + 0.450531 L-leucine zwitterion [cytosol] + 0.343161 L-lysinium(1+) [cytosol] + 0.153686 L-methionine [cytosol] + 0.008675 magnesium(2+) [cytosol] + 0.000223 (6R)-5,10-methylenetetrahydrofolate(2-) [cytosol] + 0.000691 manganese(2+) [cytosol] + 7e-06 molybdate [cytosol] + 0.013894 Two disacharide linked murein units, pentapeptide crosslinked tetrapeptide (A2pm->D-ala) (middle of chain) [periplasm] + 0.001831 NAD(1-) [cytosol] + 0.000447 NADP(3-) [cytosol] + 0.013013 ammonium [cytosol] + 0.000323 nickel(2+) [cytosol] + 0.063814 1,2-dihexadecanoyl-sn-glycero-3-phosphoethanolamine zwitterion [periplasm] + 0.075214 Phosphatidylethanolamine (dihexadec-9enoyl, n-C16:1) [periplasm] + 0.185265 L-phenylalanine zwitterion [cytosol] + 0.000223 ferroheme b(2-) [cytosol] + 0.221055 L-proline [cytosol] + 0.000223 pyridoxal 5'-phosphate(2-) [cytosol] + 0.000223 riboflavin [cytosol] + 0.215792 L-serine [cytosol] + 0.000223 siroheme(8-) [cytosol] + 0.004338 sulfate [cytosol] + 9.8e-05 succinyl-CoA(5-) [cytosol] + 0.000223 (6S)-5,6,7,8-tetrahydrofolate(2-) [cytosol] + 0.000223 thiamine(1+) diphosphate(3-) [cytosol] + 0.253687 L-threonine zwitterion [cytosol] + 0.056843 L-tryptophan zwitterion [cytosol] + 0.137896 L-tyrosine [cytosol] + 5.5e-05 ditrans,polycis-undecaprenyl diphosphate(3-) [cytosol] + 0.144104 UTP(4-) [cytosol] + 0.423162 L-valine zwitterion [cytosol] + 0.000341 zinc(2+) [cytosol] => 75.3772 ADP(3-) [cytosol] + 75.3772 hydron [cytosol] + 75.3732 hydrogenphosphate [cytosol] + 0.773903 diphosphate(3-) [cytosol]

Biomass reaction Biomass reaction: 0.000223 (6R)-10-formyltetrahydrofolate(2-) [cytosol] + 0.000223 2-demethylmenaquinol-8 [cytosol] + 2.5e-05 di-mu-sulfido-diiron(2+) [cytosol] + 0.000248 tetra-mu3-sulfido-tetrairon(2+) [cytosol] + 0.000223 5-Methyltetrahydrofolate [cytosol] + 0.000279 acetyl-CoA(4-) [cytosol] + 0.000223 cobamamide [cytosol] + 0.499149 L-alanine [cytosol] + 0.000223 (S)-S-adenosyl-L-methionine [cytosol] + 0.28742 L-argininium(1+) [cytosol] + 0.234232 L-asparagine [cytosol] + 0.234232 L-aspartate(1-) [cytosol] + 75.5522 ATP(4-) [cytosol] + 2e-06 biotinate [cytosol] + 0.004952 calcium(2+) [cytosol] + 0.000223 chorismate(2-) [cytosol] + 0.004952 chloride [cytosol] + 0.002944 Cardiolipin (tetrahexadecanoyl, n-C16:0) [periplasm] + 0.00229 Cardiolipin (tetrahexadec-9-enoyl, n-C16:1) [periplasm] + 0.00118 Cardiolipin (tetraoctadec-11-enoyl, n-C18:1) [periplasm] + 0.000168 coenzyme A(4-) [cytosol] + 2.4e-05 cobalt(2+) [cytosol] + 0.008151 Core oligosaccharide lipid A [extracellular space] + 0.129799 CTP(4-) [cytosol] + 0.000674 copper(2+) [cytosol] + 0.088988 L-cysteine zwitterion [cytosol] + 0.024805 dATP(4-) [cytosol] + 0.025612 dCTP(4-) [cytosol] + 0.025612 dGTP(4-) [cytosol] + 0.024805 dTTP(4-) [cytosol] + 0.000223 enterobactin [cytosol] + 0.000223 Flavin adenine dinucleotide oxidized [cytosol] + 0.006388 iron(2+) [cytosol] + 0.007428 iron(3+) [cytosol] + 0.255712 L-glutamine [cytosol] + 0.255712 L-glutamate(1-) [cytosol] + 0.595297 glycine [cytosol] + 0.154187 Glycogen [cytosol] + 0.000223 glutathionate(1-) [cytosol] + 0.209121 GTP(4-) [cytosol] + 70.0288 water [cytosol] + 0.000223 ferroheme o(2-) [cytosol] + 0.092056 L-histidine zwitterion [cytosol] + 0.282306 L-isoleucine zwitterion [cytosol] + 0.18569 potassium(1+) [cytosol] + 0.437778 L-leucine zwitterion [cytosol] + 3e-06 Lipoate (protein bound) [cytosol] + 0.333448 L-lysinium(1+) [cytosol] + 3.1e-05 malonyl-CoA(5-) [cytosol] + 0.149336 L-methionine [cytosol] + 0.008253 magnesium(2+) [cytosol] + 0.000223 (6R)-5,10-methylenetetrahydrofolate(2-) [cytosol] + 0.000658 manganese(2+) [cytosol] + 7e-06 molybdate [cytosol] + 7e-06 Molybdopterin cytosine dinucleotide [cytosol] + 7e-06 Molybdopterin guanine dinucleotide [cytosol] + 0.000223 menaquinol-8 [cytosol] + 0.001345 Two linked disacharide tripeptide murein units (uncrosslinked, middle of chain) [periplasm] + 0.000605 Two disacharide linked murein units, tripeptide crosslinked tetrapeptide (A2pm->D-ala) (middle of chain) [periplasm] + 0.005381 Two linked disacharide tetrapeptide murein units (uncrosslinked, middle of chain) [periplasm] + 0.005448 Two disacharide linked murein units, tetrapeptide corsslinked tetrapeptide (A2pm->D-ala) (middle of chain) [periplasm] + 0.000673 Three disacharide linked murein units (tetrapeptide crosslinked tetrapeptide (A2pm->D-ala) & tetrapeptide corsslinked tetrapeptide (A2pm->D-ala)) (middle of chain) [periplasm] + 0.001787 NAD(1-) [cytosol] + 4.5e-05 NADH(2-) [cytosol] + 0.000112 NADP(3-) [cytosol] + 0.000335 NADPH(4-) [cytosol] + 0.012379 ammonium [cytosol] + 0.000307 nickel(2+) [cytosol] + 0.044164 1,2-dihexadecanoyl-sn-glycero-3-phosphoethanolamine zwitterion [periplasm] + 0.03435 Phosphatidylethanolamine (dihexadec-9enoyl, n-C16:1) [periplasm] + 0.017704 Phosphatidylethanolamine (dioctadec-11-enoyl, n-C18:1) [periplasm] + 0.010599 Phosphatidylglycerol (dihexadecanoyl, n-C16:0) [periplasm] + 0.008244 Phosphatidylglycerol (dihexadec-9-enoyl, n-C16:1) [periplasm] + 0.004249 Phosphatidylglycerol (dioctadec-11-enoyl, n-C18:1) [periplasm] + 0.180021 L-phenylalanine zwitterion [cytosol] + 0.000223 ferroheme b(2-) [cytosol] + 0.214798 L-proline [cytosol] + 0.03327 1,4-butanediammonium [cytosol] + 0.000223 pyridoxal 5'-phosphate(2-) [cytosol] + 0.000223 ubiquinol-8 [cytosol] + 0.000223 riboflavin [cytosol] + 0.209684 L-serine [cytosol] + 0.000223 siroheme(8-) [cytosol] + 0.004126 sulfate [cytosol] + 0.006744 spermidine(3+) [cytosol] + 9.8e-05 succinyl-CoA(5-) [cytosol] + 0.000223 (6S)-5,6,7,8-tetrahydrofolate(2-) [cytosol] + 0.000223 thiamine(1+) diphosphate(3-) [cytosol] + 0.246506 L-threonine zwitterion [cytosol] + 0.055234 L-tryptophan zwitterion [cytosol] + 0.133993 L-tyrosine [cytosol] + 5.5e-05 ditrans,polycis-undecaprenyl diphosphate(3-) [cytosol] + 0.140101 UTP(4-) [cytosol] + 0.411184 L-valine zwitterion [cytosol] + 0.000324 zinc(2+) [cytosol] => 75.3772 ADP(3-) [cytosol] + 75.3772 hydron [cytosol] + 75.3732 hydrogenphosphate [cytosol] + 0.749831 diphosphate(3-) [cytosol]